One subsystem of Theobroma_cacao_SEED_model (dengxiao01/model_contorl), a genome-scale metabolic model of Theobroma cacao: 24 reactions and 18 genes.
The model file names no subsystems; reactions are grouped by the subsystem or pathway that their identifiers have in BiGG, VMH, KEGG or MetaCyc, so a group may be only a fragment of its pathway.

1. Isopentenyl-diphosphate delta3-delta2-isomerase, EC 5.3.3.2
   Isopentenyldiphosphate <=> DMAPP  (mitochondria_0)
   Genes: Thecc1EG025188t1

2. Dimethylallyl-diphosphate:isopentenyl-diphosphate, EC 2.5.1.1
   Isopentenyldiphosphate + DMAPP => PPi + H+ + Geranyldiphosphate  (mitochondria_0)
   Genes: Thecc1EG030583t1 or Thecc1EG029418t1 or Thecc1EG029417t1 or Thecc1EG030459t1 or Thecc1EG041558t1

3. trans trans Farnesyl diphosphate isopentenyl diphosphate farnesyltranstransferase m0, EC 2.5.1.29
   Isopentenyldiphosphate + Farnesyldiphosphate => PPi + H+ + Geranylgeranyl diphosphate  (mitochondria_0)
   Genes: Thecc1EG000455t1 or (Thecc1EG029418t1 or Thecc1EG029417t1 or Thecc1EG032237t1 or Thecc1EG041558t1) or Thecc1EG000455t1

4. trans trans Farnesyl diphosphate isopentenyl diphosphate farnesyltranstransferase r0, EC 2.5.1.29
   Isopentenyldiphosphate + Farnesyldiphosphate => PPi + H+ + Geranylgeranyl diphosphate  (endoplasmic_Reticulum_0)
   Genes: Thecc1EG000455t1 or (Thecc1EG029418t1 or Thecc1EG029417t1 or Thecc1EG032237t1 or Thecc1EG041558t1) or Thecc1EG000455t1

5. Mevalonate NADP plus oxidoreductase CoA acylating, EC 1.1.1.34
   2 NADPH + 2 H+ + HMG-CoA => 2 NADP + CoA + Mevalonic acid  (cytosol_0)
   Genes: Thecc1EG034814t1 or Thecc1EG000025t1

6. ATP:(R)-mevalonate 5-phosphotransferase, EC 2.7.1.36
   ATP + Mevalonic acid => ADP + H+ + 5-phosphomevalonate  (cytosol_0)
   Genes: Thecc1EG026574t2

7. ATP:(R)-5-phosphomevalonate phosphotransferase, EC 2.7.4.2
   ATP + H+ + 5-phosphomevalonate <=> ADP + 5-diphosphomevalonate  (cytosol_0)
   Genes: Thecc1EG016612t1

8. ATP R 5 diphosphomevalonate carboxy lyase adding ATP isopentenyl diphosphate forming, EC 4.1.1.33
   ATP + 5-diphosphomevalonate => ADP + Phosphate + CO2 + Isopentenyldiphosphate  (cytosol_0)
   Genes: Thecc1EG043879t1

9. Isopentenyl-diphosphate delta3-delta2-isomerase, EC 5.3.3.2
   Isopentenyldiphosphate <=> DMAPP  (cytosol_0)
   Genes: Thecc1EG025188t1

10. Dimethylallyl-diphosphate:isopentenyl-diphosphate, EC 2.5.1.1
   Isopentenyldiphosphate + DMAPP => PPi + H+ + Geranyldiphosphate  (cytosol_0)
   Genes: Thecc1EG030583t1 or Thecc1EG029418t1 or Thecc1EG029417t1 or Thecc1EG030459t1 or Thecc1EG041558t1

11. Geranyl-diphosphate:isopentenyl-diphosphate geranyltrans-transferase, EC 2.5.1.10
   Isopentenyldiphosphate + Geranyldiphosphate => PPi + H+ + Farnesyldiphosphate  (cytosol_0)
   Genes: Thecc1EG030583t1 or Thecc1EG030459t1

12. Mevalonate NADP plus oxidoreductase CoA acylating r0, EC 1.1.1.34
   2 NADPH + 2 H+ + HMG-CoA => 2 NADP + CoA + Mevalonic acid  (endoplasmic_Reticulum_0)
   Genes: Thecc1EG034814t1 or Thecc1EG000025t1

13. ATP:(R)-5-phosphomevalonate phosphotransferase, EC 2.7.4.2
   ATP + H+ + 5-phosphomevalonate <=> ADP + 5-diphosphomevalonate  (peroxisome_0)
   Genes: Thecc1EG016612t1

14. ATP R 5 diphosphomevalonate carboxy lyase adding ATP isopentenyl diphosphate forming x0, EC 4.1.1.33
   ATP + 5-diphosphomevalonate => ADP + Phosphate + CO2 + Isopentenyldiphosphate  (peroxisome_0)
   Genes: Thecc1EG043879t1

15. CTP: 2-C-Methyl-D-erythritol 4-phosphate cytidylyltransferase, EC 2.7.7.60
   CTP + 2-C-methyl-D-erythritol4-phosphate <=> PPi + 4--cytidine5-diphospho-2-C-methyl-D-erythritol  (stroma_0)
   Genes: Thecc1EG028016t1

16. ATP 4 Cytidine 5 diphospho 2 C methyl D erythritol 2 phosphotransferase d0, EC 2.7.1.148
   ATP + 4--cytidine5-diphospho-2-C-methyl-D-erythritol => ADP + H+ + 2-phospho-4--cytidine5-diphospho-2-C-methyl-D-erythritol  (stroma_0)
   Genes: Thecc1EG040959t1

17. 2 Phospho 4 cytidine 5 diphospho 2 C methyl D erythritol CMP lyase cyclizing d0, EC 4.6.1.12
   2-phospho-4--cytidine5-diphospho-2-C-methyl-D-erythritol => CMP + 2-C-methyl-D-erythritol2-4-cyclodiphosphate  (stroma_0)
   Genes: unknown gene

18. 1-Deoxy-D-xylulose-5-phosphate isomeroreductase, EC 1.1.1.267
   NADP + 2-C-methyl-D-erythritol4-phosphate <=> NADPH + H+ + 1-deoxy-D-xylulose5-phosphate  (stroma_0)
   Genes: Thecc1EG030298t1 or Thecc1EG012070t2

19. isopentenyl-diphosphate:NAD(P)+ oxidoreductase, EC 1.17.1.2
   NADPH + H+ + 1-Hydroxy-2-methyl-2-butenyl 4-diphosphate => H2O + NADP + Isopentenyldiphosphate  (stroma_0)
   Genes: Thecc1EG007277t1

20. Isopentenyl-diphosphate delta3-delta2-isomerase, EC 5.3.3.2
   Isopentenyldiphosphate <=> DMAPP  (stroma_0)
   Genes: Thecc1EG025188t1

21. trans trans Farnesyl diphosphate isopentenyl diphosphate farnesyltranstransferase d0, EC 2.5.1.29
   Isopentenyldiphosphate + Farnesyldiphosphate => PPi + H+ + Geranylgeranyl diphosphate  (stroma_0)
   Genes: Thecc1EG000455t1 or (Thecc1EG029418t1 or Thecc1EG029417t1 or Thecc1EG032237t1 or Thecc1EG041558t1) or Thecc1EG000455t1

22. dimethyallyl diphosphate:NADP+ oxidoreductase, EC 1.17.1.2
   NADPH + H+ + 1-Hydroxy-2-methyl-2-butenyl 4-diphosphate => H2O + NADP + DMAPP  (stroma_0)
   Genes: Thecc1EG007277t1

23. 1-hydroxy-2-methyl-2-(E)-butenyl 4-diphosphate reductase (dmpp), EC 1.17.1.2
   NADH + H+ + 1-Hydroxy-2-methyl-2-butenyl 4-diphosphate => H2O + NAD + DMAPP  (stroma_0)
   Genes: Thecc1EG007277t1

24. isopentenyl diphosphate NAD plus oxidoreductase d0, EC 1.17.1.2
   NADH + H+ + 1-Hydroxy-2-methyl-2-butenyl 4-diphosphate => H2O + NAD + Isopentenyldiphosphate  (stroma_0)
   Genes: Thecc1EG007277t1

Subsystem: Terpenoid backbone biosynthesis